One subsystem of Path2Models BMID000000142706, a genome-scale metabolic model of Lactococcus lactis subsp. lactis (strain CV56): 4 reactions and 5 genes.
The model assigns no subsystems; reactions are grouped by the KEGG pathway of their KEGG reaction, so a group may be only a fragment of its pathway. Arrows are two-way because the pipeline did not curate directions.

reaction | equation | compartment | EC | gene rule | PMID
dTDP-6-deoxy-L-talose:NADP+ 4-oxidoreductase | H(+) + dTDP-4-dehydro-6-deoxy-L-mannose(2-) + NADPH <=> NADP(+) + dTDP-6-deoxy-beta-L-mannose | intracellular | 1.1.1.133, 1.1.1.134 | CVCAS_0180 | -
dTDP-4-dehydro-6-deoxy-D-glucose 3,5-epimerase | dTDP-4-dehydro-6-deoxy-L-mannose(2-) <=> dTDP-4-dehydro-6-deoxy-alpha-D-glucose | intracellular | 5.1.3.13 | CVCAS_0175 or CVCAS_pA0010 | -
dTDPglucose 4,6-hydro-lyase | H2O + dTDP-4-dehydro-6-deoxy-alpha-D-glucose <=> dTDP-alpha-D-glucose | intracellular | 4.2.1.46 | CVCAS_0177 | -
dTTP:alpha-D-glucose-1-phosphate thymidylyltransferase | H(+) + diphosphate(3-) + dTDP-alpha-D-glucose <=> H(+) + dTTP(3-) + alpha-D-glucose 1-phosphate(2-) | intracellular | 2.7.7.24, 2.7.7.33 | CVCAS_0173 | -

Subsystem: Polyketide sugar unit biosynthesis